Pyruvate metabolism in an organism or community that the file does not name
Subsystem of SRR9220395.asm1 (Gibbons-Lab/2021_microbiome_course_data), a genome-scale metabolic model of an organism or community that the file does not name. It holds 22 reactions and 28 genes.
The model file names no subsystems; reactions are grouped by the subsystem or pathway that their identifiers have in BiGG, VMH, KEGG or MetaCyc, so a group may be only a fragment of its pathway.

1. AADb
   Acetate + ATP ⇌ Acetyl-adenylate + Diphosphate  (cytosol)
   Genes: k141_185_54

2. AADa
   Acetyl-adenylate + CoA ⇌ Acetyl-CoA + AMP  (cytosol)
   Genes: k141_185_54

3. Acetaldehyde dehydrogenase (acetylating) (ACALD), EC 1.2.1.10
   Acetaldehyde + CoA + NAD+ ⇌ Acetyl-CoA + H+ + NADH  (cytosol)
   Genes: k141_109_11
   Rhea 23288, 23289; KEGG R00228; MetaNetX MNXR95210

4. Phosphotransacetylase (PTAr), EC 2.3.1.8
   Acetyl-CoA + Phosphate ⇌ Acetyl phosphate + CoA  (cytosol)
   Genes: k141_135_7
   Rhea 19521, 19522; KEGG R00230; MetaNetX MNXR103319

5. Acetate kinase (ACKr), EC 2.7.2.1, 2.7.2.15
   Acetate + ATP ⇌ Acetyl phosphate + ADP  (cytosol)
   Genes: k141_161_19
   Rhea 11352, 11353; KEGG R00315; MetaNetX MNXR95269

6. 2-alpha-Hydroxyethylthiamine diphosphate lipoamide (ACLS_d)
   Hydroxy ethyl Thiamin diphosphate + Lipoamide ⇌ S-Acetyldihydrolipoamide + Thiamine diphosphate  (cytosol)
   Genes: k141_50_55 or (k141_50_55 and k141_50_56)

7. Acetyl-CoA synthetase (ACS), EC 6.2.1.1
   Acetate + ATP + CoA → Acetyl-CoA + AMP + Diphosphate  (cytosol)
   Genes: k141_185_54
   Rhea 23176, 23177; KEGG R00235; MetaNetX MNXR95413

8. Aldose reductase (acetol) (ALR3)
   Acetol cytosol + H+ + NADPH → (S)-Propane-1,2-diol + NADP+  (cytosol)
   Genes: k141_109_11 or k141_203_117 or k141_68_25
   MetaNetX MNXR95789

9. L LACD (L_LACD)
   2 Ferricytochrome c C42H52FeN8O6S2 + L-Lactate → 2 Ferrocytochrome c C42H53FeN8O6S2 + Pyruvate  (cytosol)
   Genes: k141_197_56
   MetaNetX MNXR101095

10. D3AIBT
   D-3-Amino-isobutanoate + Pyruvate ⇌ 2-Methyl-3-oxopropanoate + L-Alanine  (cytosol)

11. D-lactate dehydrogenase (LDH_D), EC 1.1.1.28
   D-Lactate + NAD+ ⇌ H+ + NADH + Pyruvate  (cytosol)
   Genes: k141_56_8
   Rhea 16369, 16370; KEGG R00704; MetaNetX MNXR101037

12. Pyruvate formate lyase (PFL), EC 2.3.1.54
   CoA + Pyruvate → Acetyl-CoA + Formate  (cytosol)
   Genes: k141_203_36 or k141_203_37 or (k141_203_36 and k141_203_37)
   Rhea 11844, 11845; KEGG R00212; MetaNetX MNXR102514

13. Pyruvate flavodoxin oxidoreductase (PFOR), EC 1.2.7.-, 1.2.7.1
   CoA + Flavodoxin (oxidized) - obsolete + H+ + Pyruvate → Acetyl-CoA + CO2 + Flavodoxin (reduced) - obsolete  (cytosol)
   Genes: k141_79_27
   KEGG R10866; MetaNetX MNXR102515

14. Pyruvate oxidase (PYROX_1)
   H+ + O2 + Phosphate + Pyruvate → Acetyl phosphate + CO2 + Hydrogen peroxide  (cytosol)
   Genes: k141_155_5

15. Lactate racemase (LacR), EC 5.1.2.1
   L-Lactate ⇌ D-Lactate  (cytosol)
   Genes: k141_209_13
   Rhea 10960, 10961; KEGG R01450; MetaNetX MNXR101281

16. Sodium transport out via ABC system (NAabcO), EC 3.6.3.15, 3.6.3.7
   ATP [cytosol] + H2O [cytosol] + Sodium [cytosol] → ADP [cytosol] + H+ [cytosol] + Sodium [extracellular space] + Phosphate [cytosol]
   Genes: k141_3_11 or (k141_124_17 and k141_124_20 and k141_124_21 and k141_124_22 and k141_124_23)
   Rhea 14633, 14634; MetaNetX MNXR101802

17. Oxaloacetate decarboxylase (OAADC), EC 1.1.1.38, 1.1.1.40, 4.1.1.3
   H+ + Oxaloacetate → CO2 + Pyruvate  (cytosol)
   Genes: k141_68_26 and k141_68_33
   Rhea 15641, 15642; KEGG R00217; MetaNetX MNXR102097

18. Oxaloacetate decarboxylase sodium pump (OAADCS)
   H+ [cytosol] + 2 Sodium [cytosol] + Oxaloacetate [cytosol] → CO2 [cytosol] + 2 Sodium [periplasm] + Pyruvate [cytosol]
   Genes: k141_68_26 and k141_68_33
   MetaNetX MNXR102098

19. Alcohol dehydrogenase  reverse rxn  acetaldehyde   ethanol (ALCD2ir), EC 1.1.1.1, 1.1.1.71
   Acetaldehyde + H+ + NADH ⇌ Ethanol + NAD+  (cytosol)
   Genes: k141_135_24 or k141_31_18 or k141_71_4
   Rhea 25290, 25291; KEGG R00754; MetaNetX MNXR95725

20. Alcohol dehydrogenase (ethanol) (ALCD2x), EC 1.1.1.1, 1.1.1.71
   Ethanol + NAD+ ⇌ Acetaldehyde + H+ + NADH  (cytosol)
   Genes: k141_109_11
   Rhea 25290, 25291; KEGG R00754; MetaNetX MNXR95725

21. MLG
   Reduced glutathione + H+ + Methylglyoxal → S-lactoyl-glutathione  (cytosol)
   Genes: k141_124_25

22. SLGH
   H2O + S-lactoyl-glutathione → Reduced glutathione + 2 H+ + D-Lactate  (cytosol)
   Genes: k141_50_24